mbry_add_from_modelseed_5 (xinlia/BuildGEM): Sulfur metabolism
Organism: Methylocystis bryophila
11 reactions.
The model file names no subsystems; reactions are grouped by the subsystem or pathway that their identifiers have in BiGG, VMH, KEGG or MetaCyc, so a group may be only a fragment of its pathway.

1. 3'-Phospho-5'-adenylyl sulfate 3'-phosphohydrolase, EC 3.1.3.7
   H2O + 3-phosphoadenylylsulfate -> Phosphate + APS  (cytosol)

2. adenosine 3',5'-bisphosphate,sulfite:oxidized-thioredoxin oxidoreductase (3'-phosphoadenosine-5'-phosphosulfate -forming), EC 1.8.4.8
   3-phosphoadenylylsulfate + trdrd -> Adenosine 3-5-bisphosphate + H+ + Sulfite + trdox  (cytosol)

3. hydrogen-sulfide:NADP+ oxidoreductase, EC 1.8.1.2, 1.8.2.2
   3 H2O + 3 NADP + H2S <-> 3 NADPH + 3 H+ + Sulfite  (cytosol)

4. nan
   Dimethyl sulfone + 2 O2 + 2 FMNH2 -> methanesulfonate + 2 H2O + 2 FMN + Formaldehyde + H+  (cytosol)

5. methanesulfonate,NADH:oxygen oxidoreductase, EC 1.14.13.111
   NADH + O2 + H+ + methanesulfonate -> H2O + NAD + Formaldehyde + Sulfite  (cytosol)

6. FMNH2-dependent monooxygenase (methanesulfonate), EC 1.14.14.34
   O2 + FMNH2 + methanesulfonate -> H2O + FMN + Formaldehyde + Sulfite  (cytosol)

7. Methanethiol:oxygen oxidoreductase, EC 1.8.3.4
   H2O + O2 + MTTL -> H2O2 + Formaldehyde + H+ + H2S  (cytosol)

8. sulfide:quinone oxidoreductase, EC 1.8.5.-
   H2S + C15602 + H+ -> (Sulfide)n + Reduced quinone  (cytosol)

9. thiosulfate:cyanide sulfurtranserase, EC 2.8.1.1
   HCN + H2S2O3 -> Thiocyanate + H+ + Sulfite  (cytosol)

10. nan
   5 H2O + 8 Cytochrome c3+ + H2S2O3 -> 2 Sulfate + 11 H+ + 8 Cytochrome c2+  (cytosol)

11. alkanesulfonate, reduced-FMN:oxygen oxidoreductase, EC 1.14.14.5
   Alkanesulfonate + O2 + FMNH2 -> H2O + FMN + Sulfite + RCHO  (cytosol)